Vitamin B6 metabolism - Citrobacter sp. CRE-46
KEGG pathway cie00750
Organism: Citrobacter sp. CRE-46 (Prokaryotes > Bacteria > Enterobacteria > Citrobacter)
Genes are placed on KEGG's reference pathway by orthology. The organism may not use every step.
Only part of this genome's gene assignments is listed here.
Class: Metabolism > Metabolism of cofactors and vitamins

## Pyridoxal phosphate biosynthesis, erythrose-4P => pyridoxal-P (module M00124, complete in this genome)
1. D-Erythrose 4-phosphate <=> 4-Phospho-D-erythronate. D-Erythrose 4-phosphate + NAD+ + H2O <=> 4-Phospho-D-erythronate + NADH + H+ (R01825, EC 1.2.1.72). Catalysed by D-erythrose 4-phosphate dehydrogenase: AN232_08710.
2. 4-Phospho-D-erythronate <=> 2-Oxo-3-hydroxy-4-phosphobutanoate. 4-Phospho-D-erythronate + NAD+ <=> 2-Oxo-3-hydroxy-4-phosphobutanoate + NADH + H+ (R04210, EC 1.1.1.290). Catalysed by erythronate-4-phosphate dehydrogenase: AN232_12215.
3. 2-Oxo-3-hydroxy-4-phosphobutanoate <=> O-Phospho-4-hydroxy-L-threonine. O-Phospho-4-hydroxy-L-threonine + 2-Oxoglutarate <=> 2-Oxo-3-hydroxy-4-phosphobutanoate + L-Glutamate (R05085, EC 2.6.1.52). Catalysed by phosphoserine aminotransferase: AN232_21865.
4. O-Phospho-4-hydroxy-L-threonine => 2-Amino-3-oxo-4-phosphonooxybutyrate. O-Phospho-4-hydroxy-L-threonine + NAD+ <=> 2-Amino-3-oxo-4-phosphonooxybutyrate + NADH + H+ (R05681, EC 1.1.1.262). Catalysed by 4-hydroxythreonine-4-phosphate dehydrogenase: pdxA (AN232_26210).
5. 2-Amino-3-oxo-4-phosphonooxybutyrate => 3-Amino-2-oxopropyl phosphate. 2-Amino-3-oxo-4-phosphonooxybutyrate <=> 3-Amino-2-oxopropyl phosphate + CO2 (R07406, EC 1.1.1.262). Catalysed by 4-hydroxythreonine-4-phosphate dehydrogenase: pdxA.
6. 3-Amino-2-oxopropyl phosphate => Pyridoxine phosphate. 3-Amino-2-oxopropyl phosphate + 1-Deoxy-D-xylulose 5-phosphate <=> Pyridoxine phosphate + Orthophosphate + 2 H2O (R05838, EC 2.6.99.2). Catalysed by pyridoxine 5-phosphate synthase: AN232_10750.
7. Pyridoxine phosphate => Pyridoxal phosphate. Pyridoxine phosphate + Oxygen <=> Hydrogen peroxide + Pyridoxal phosphate (R00278, EC 1.4.3.5). Catalysed by pyridoxamine 5'-phosphate oxidase: pdxH (AN232_18595).

## Further reactions
- O-Phospho-4-hydroxy-L-threonine => 4-Hydroxy-L-threonine. O-Phospho-4-hydroxy-L-threonine + H2O <=> 4-Hydroxy-L-threonine + Orthophosphate (R05086, EC 4.2.3.1). Catalysed by threonine synthase: AN232_00155.
- Pyridoxal => Pyridoxal phosphate. ATP + Pyridoxal <=> ADP + Pyridoxal phosphate (R00174, EC 2.7.1.35). Catalysed by pyridoxine kinase: AN232_00685, pdxK (AN232_11595), AN232_18585.
- Pyridoxine <=> Pyridoxal. Pyridoxine + Oxygen <=> Pyridoxal + Hydrogen peroxide (R01711, EC 1.4.3.5). Catalysed by pyridoxamine 5'-phosphate oxidase: pdxH.
- Pyridoxine => Pyridoxine phosphate. ATP + Pyridoxine <=> ADP + Pyridoxine phosphate (R01909, EC 2.7.1.35). Catalysed by pyridoxine kinase: AN232_00685, pdxK, AN232_18585.
- Pyridoxamine phosphate => Pyridoxal phosphate. Pyridoxamine phosphate + H2O + Oxygen <=> Pyridoxal phosphate + Ammonia + Hydrogen peroxide (R00277, EC 1.4.3.5). Catalysed by pyridoxamine 5'-phosphate oxidase: pdxH.
- Pyridoxamine <=> Pyridoxal. Pyridoxamine + H2O + Oxygen <=> Pyridoxal + Ammonia + Hydrogen peroxide (R01710, EC 1.4.3.5). Catalysed by pyridoxamine 5'-phosphate oxidase: pdxH.
- Pyridoxamine => Pyridoxamine phosphate. ATP + Pyridoxamine <=> ADP + Pyridoxamine phosphate (R02493, EC 2.7.1.35). Catalysed by pyridoxine kinase: AN232_00685, pdxK, AN232_18585.

## Modules complete in this genome
- Pyridoxal phosphate biosynthesis, erythrose-4P => pyridoxal-P (M00124)
